One subsystem of AGORA2 Acinetobacter baumannii NIPH 410, a genome-scale metabolic model of Acinetobacter baumannii NIPH 410, version 2.01: 3 reactions and 3 genes.

- 6,7-dihydrobiopterin + H+ + NADH => NAD+ + 5,6,7,8-tetrahydrobiopterin in the cytosol. 6, 7-Dihydropteridine Reductase (EC 1.5.1.34), encoded by F910_RS13315 or F910_RS09950.
- GTP + H2O => 7,8-dihydroneopterin 3-triphosphate(4-) + Formate + H+ in the cytosol. GTP Cyclohydrolase I (EC 3.5.4.16), encoded by 1217634.3.1156_1.peg.
- 6,7-dihydrobiopterin + H+ + NADPH => NADP+ + 5,6,7,8-tetrahydrobiopterin in the cytosol. NADPH:6, 7-Dihydropteridine Oxidoreductase Ec:1.5.1.34, encoded by F910_RS13315 or F910_RS09950.

Genes: F910_RS13315, F910_RS09950, 1217634.3.1156_1.peg

Subsystem: Tetrahydrobiopterin metabolism